Pathway: Teichoic acid biosynthesis - Marinobacter sp. CP1
KEGG pathway mari00552
Organism: Marinobacter sp. CP1 (Prokaryotes > Bacteria > other Gammaproteobacteria > Marinobacter)
Derived from the reference map by orthology, which does not show that the pathway is active here.
Only part of this genome's gene assignments is listed here.
Class: Metabolism > Glycan biosynthesis and metabolism

## Reactions
di-trans,poly-cis-Undecaprenyl diphosphate => di-trans,poly-cis-Undecaprenyl phosphate. di-trans,poly-cis-Undecaprenyl diphosphate + H2O <=> di-trans,poly-cis-Undecaprenyl phosphate + Orthophosphate (R05627, EC 3.6.1.27). Catalysed by undecaprenyl-diphosphatase: ACP86_07535; undecaprenyl-diphosphatase: ACP86_14810.
UDP-D-glucose + 1,2-Diacyl-sn-glycerol => alpha-Glc-DAG. UDP-D-glucose + 1,2-Diacyl-sn-glycerol <=> UDP + alpha-Glc-DAG (R12902, EC 2.4.1.337). Catalysed by 1,2-diacylglycerol 3-alpha-glucosyltransferase: ACP86_04680.
